KEGGModel (opencobra/cobratoolbox): Cyanoamino acid metabolism
Organism: an organism or community that the file does not name
27 reactions.
The model file names no subsystems; reactions are grouped by the subsystem or pathway that their identifiers have in BiGG, VMH, KEGG or MetaCyc, so a group may be only a fragment of its pathway.

- CO2 + NH3 <=> HCN in the cytosol. rxn00115, no gene assigned.
- 2 A + gly <=> CO2 + H+ + 2 AH2 + HCN in the cytosol. glycine:acceptor oxidoreductase (hydrogen-cyanide-forming), no gene assigned.
- 2 A + gly <=> CO2 + 2 AH2 + cyan in the cytosol. glycine:acceptor oxidoreductase (hydrogen-cyanide-forming), no gene assigned.
- L-Cysteine + cyan <=> L-3-Cyanoalanine + h2s in the cytosol. L-cysteine hydrogen-sulfide-lyase (adding HCN), no gene assigned.
- 2 H2O + L-3-Cyanoalanine <=> NH3 + asp-L in the cytosol. 3-Cyano-L-alanine aminohydrolase, no gene assigned.
- L-Asparagine <=> H2O + L-3-Cyanoalanine in the cytosol. L-Asparagine hydro-lyase, no gene assigned.
- HCN + Cysteine <=> L-3-Cyanoalanine + h2s in the cytosol. Cysteine hydrogen-sulfide-lyase (adding HCN), no gene assigned.
- glu-L + L-3-Cyanoalanine <=> H2O + Gamma-Glutamyl-beta-cyanoalanine in the cytosol. (5-Glutamyl)-peptide:amino-acid 5-glutamyltransferase, no gene assigned.
- L-3-Cyanoalanine <=> CO2 + 3-Aminopropiononitrile in the cytosol. rxn04465, no gene assigned.
- glu-L + 3-Aminopropiononitrile <=> H2O + HC01700 in the cytosol. gamma-Glutamyl-beta-aminopropiononitrile amidohydrolase, no gene assigned.
- Acetone cyanhydrin <=> HCN + Acetone in the cytosol. Acetone-cyanohydrin acetone-lyase, no gene assigned.
- NH3 + HCN + Succinic semialdehyde <=> H2O + 4-Amino-4-cyanobutanoic acid in the cytosol. rxn01206, no gene assigned.
- 2 H2O + 4-Amino-4-cyanobutanoic acid <=> NH3 + 2-Aminoglutaric acid in the cytosol. gamma-Amino-gamma-cyanobutanoate aminohydrolase, no gene assigned.
- Mandelonitrile <=> Benzaldehyde + HCN in the cytosol. Mandelonitrile benzaldehyde-lyase, no gene assigned.
- (S)-4-Hydroxymandelonitrile <=> HCN + p-Hydroxybenzaldehyde in the cytosol. 4-Hydroxymandelonitrile hydroxybenzaldehyde-lyase, no gene assigned.
- (2R)-2-Hydroxy-2-methylbutanenitrile <=> H+ + HCN + MEK in the cytosol. (2R)-2-Hydroxy-2-methylbutanenitrile butan-2-one-lyase (cyanide forming), no gene assigned.
- H2O + Formamide <=> NH3 + for in the cytosol. Formamide amidohydrolase, no gene assigned.
- O2 + H+ + L-Tyrosine + NADPH <=> H2O + NADP+ + N-Hydroxy-L-tyrosine in the cytosol. L-Tyrosine,NADPH:oxygen oxidoreductase (N-hydroxylating), no gene assigned.
- O2 + H+ + NADPH + N-Hydroxy-L-tyrosine <=> H2O + NADP+ + N,N-Dihydroxy-L-tyrosine in the cytosol. L-tyrosine,NADPH:oxygen oxidoreductase (N-hydroxylating), no gene assigned.
- N,N-Dihydroxy-L-tyrosine <=> H2O + CO2 + (Z)-4-Hydroxyphenylacetaldehyde-oxime in the cytosol. L-tyrosine,NADPH:oxygen oxidoreductase (N-hydroxylating), no gene assigned.
- O2 + H+ + NADPH + (Z)-4-Hydroxyphenylacetaldehyde-oxime <=> 2 H2O + NADP+ + (S)-4-Hydroxymandelonitrile in the cytosol. 4-hydroxyphenylacetaldehyde oxime, NADPH2:oxygen oxidoreductase, no gene assigned.
- udpg + (S)-4-Hydroxymandelonitrile <=> UDP C9H11N2O12P2 + Dhurrin in the cytosol. UDPglucose:(S)-4-hydroxymandelonitrile beta-D-glucosyltransferase, no gene assigned.
- udpg + Acetone cyanhydrin <=> UDP C9H11N2O12P2 + Linamarin in the cytosol. UDPglucose:2-hydroxy-2-methylpropanenitrile, no gene assigned.
- H2O + (R)-Prunasin <=> D-Glucose + Mandelonitrile in the cytosol. (R)-Prunasin beta-D-glucohydrolase, no gene assigned.
- D-Glucose + (R)-Prunasin <=> H2O + (R)-Amygdalin in the cytosol. amygdalin beta-glucosidase, no gene assigned.
- 2 H2O + alpha-Aminopropiononitrile <=> NH3 + Alanine in the cytosol. alpha-Aminopropiononitrile aminohydrolase, no gene assigned.
- (Z)-Phenylacetaldehyde oxime <=> H2O + Benzyl cyanide in the cytosol. (Z)-phenylacetaldehyde-oxime hydro-lyase, no gene assigned.